Lactobacillus ruminis SPM0211 (Tjmoutinho/Lactobacillus): Steroid biosynthesis
Organism: Ligilactobacillus ruminis SPM0211
4 reactions and 1 gene.
The model file names no subsystems; reactions are grouped by the subsystem or pathway that their identifiers have in BiGG, VMH, KEGG or MetaCyc, so a group may be only a fragment of its pathway.

1. rxn07312, EC 2.1.1.41
   S-Adenosyl-L-methionine + Cycloartenol <=> S-Adenosyl-homocysteine + H+ + 24-Methylenecycloartanol  (cytosol)
   Genes: 1040964_._3_._peg_._231

2. S-Adenosyl-L-methionine:zymosterol C-methyltransferase, EC 2.1.1.41
   S-Adenosyl-L-methionine + Zymosterol <=> S-Adenosyl-homocysteine + H+ + Fecosterol  (cytosol)
   Genes: 1040964_._3_._peg_._231

3. (S)-2,3-Epoxysqualene mutase (cyclizing, lanosterol-forming), EC 5.4.99.7
   Lanosterol => Squalene 2,3-oxide  (cytosol)

4. squalene,NADPH:oxygen oxidoreductase (2,3-epoxidizing), EC 1.14.13.132, 1.14.99.7
   H2O + NADP + Squalene 2,3-oxide => NADPH + O2 + H+ + Supraene  (cytosol)